KBase model GCF_001456215.1: genome-scale metabolic model of Staphylococcus aureus

The model has 1239 reactions, 1090 metabolites and 715 genes. Metabolites by compartment: cytosol 965, extracellular space 125.
The model file names no subsystems; reactions are grouped by the subsystem or pathway that their identifiers have in BiGG, VMH, KEGG or MetaCyc, so a group may be only a fragment of its pathway.

Subsystems (reactions, genes):
- Reactions with no subsystem: 247, 170
- Exchange and demand reactions: 127, 0
- Glycerophospholipid metabolism: 87, 16
- Transport: 85, 77
- Purine metabolism: 58, 47
- Pyrimidine metabolism: 56, 36
- Transport, Inner Membrane: 35, 48
- Fatty acid biosynthesis: 29, 13
- Glycine, serine and threonine metabolism: 26, 29
- Glycolysis / Gluconeogenesis: 23, 25
- Porphyrin and chlorophyll metabolism: 21, 12
- Arginine and proline metabolism: 19, 17
- Phenylalanine, tyrosine and tryptophan biosynthesis: 19, 15
- Valine, leucine and isoleucine degradation: 18, 9
- Folate biosynthesis: 15, 11
- Ubiquinone and other terpenoid-quinone biosynthesis: 15, 8
- Histidine metabolism: 15, 15
- Amino sugar and nucleotide sugar metabolism: 14, 18
- Pentose phosphate pathway: 14, 13
- Cysteine and methionine metabolism: 12, 12
- Fatty acid elongation: 12, 5
- Pyruvate metabolism: 11, 13
- Pantothenate and CoA biosynthesis: 11, 8
- Terpenoid backbone biosynthesis: 11, 11
- Alanine, aspartate and glutamate metabolism: 11, 11
- Oxidative Phosphorylation: 10, 16
- Citrate cycle (TCA cycle): 10, 8
- Lysine biosynthesis: 10, 7
- Nicotinate and nicotinamide metabolism: 10, 6
- Inorganic Ion Transport and Metabolism: 9, 15
- Riboflavin metabolism: 9, 5
- Transport, extracellular: 9, 6
- One carbon pool by folate: 8, 5
- Glyoxylate and dicarboxylate metabolism: 8, 8
- Peptidoglycan biosynthesis: 7, 4
- Thiamine metabolism: 7, 5
- Galactose metabolism: 6, 10
- Propanoate metabolism: 6, 4
- Pentose and glucuronate interconversions: 5, 6
- Cofactor and Prosthetic Group Biosynthesis: 4, 2
- Methane metabolism: 4, 5
- Nitrogen metabolism: 4, 3
- Fatty Acid Degradation: 4, 7
- Biotin metabolism: 4, 4
- Lysine degradation: 3, 3
- Vitamin B6 metabolism: 3, 4
- Transport, Vacuolar: 3, 2
- Fructose and mannose metabolism: 3, 4
- Phenylalanine metabolism: 3, 5
- D-Alanine metabolism: 3, 2
- Butanoate metabolism: 3, 4
- Alternate Carbon Metabolism: 3, 4
- Citric Acid Cycle: 3, 5
- D-Glutamine and D-glutamate metabolism: 3, 3
- Naphthalene degradation: 3, 1
- Glycerolipid metabolism: 3, 4
- beta-Alanine metabolism: 3, 3
- Starch and sucrose metabolism: 2, 2
- glycerol-3-phosphate to cytochrome bo oxidase electron transfer: 2, 1
- Taurine and hypotaurine metabolism: 2, 2
- Inositol phosphate metabolism: 2, 1
- Carbon fixation in photosynthetic organisms: 2, 3
- Transport, Outer Membrane Porin: 2, 3
- superpathway of chorismate metabolism: 2, 1
- Streptomycin biosynthesis: 2, 2
- Glutathione metabolism: 2, 3
- adenosylcobalamin biosynthesis II (aerobic): 2, 1
- aerobic respiration I (cytochrome c): 2, 6
- long-chain fatty acid activation: 2, 3
- Fatty Acid Metabolism: 2, 0
- Biosynthesis of siderophore group nonribosomal peptides: 1, 1
- S-adenosyl-L-methionine cycle I: 1, 1
- Methionine Metabolism: 1, 1
- Cysteine Metabolism: 1, 2
- Polycyclic aromatic hydrocarbon degradation: 1, 1
- Purine and Pyrimidine Biosynthesis: 1, 1
- poly(ribitol phosphate) wall teichoic acid biosynthesis I (B. subtilis): 1, 1
- Cyanoamino acid metabolism: 1, 1
- glycerol degradation I: 1, 1
- Butirosin and neomycin biosynthesis: 1, 1
- Teichoic acid biosynthesis: 1, 2
- superpathway of phospholipid biosynthesis I (bacteria): 1, 2
- Peptidoglycan Metabolism: 1, 1
- Synthesis and degradation of ketone bodies: 1, 2
- Transport, periplasmatic: 1, 1
- Lipoic acid metabolism: 1, 2
- superoxide radicals degradation: 1, 2
- TCA cycle VII (acetate-producers): 1, 2
- Dioxin degradation: 1, 1
- rubber biosynthesis: 1, 1
- Lipids: 1, 2
- glycerol degradation V: 1, 3
- heterolactic fermentation: 1, 1
- ATP biosynthesis: 1, 5
- Carbohydrates and related molecules: 1, 1
- superpathway of methylglyoxal degradation: 1, 2
- ophiobolin F biosynthesis: 1, 2
- enterobacterial common antigen biosynthesis: 1, 1
- Quinone Biosynthesis: 1, 2
- pyruvate fermentation to hexanol (engineered): 1, 2
- pyruvate to cytochrome bo oxidase electron transfer: 1, 1
- Methionine and cysteine metabolism: 1, 1
- Valine, leucine, and isoleucine metabolism: 1, 2
- Central Metabolism: 1, 2
- Carbon fixation pathways in prokaryotes: 1, 3
- superpathway of cytosolic glycolysis (plants), pyruvate dehydrogenase and TCA cycle: 1, 2
- Channel-type facilitator: 1, 1
- Nucleotide Metabolism: 1, 1
- arsenic detoxification (mammals): 1, 1
- Aminobenzoate degradation: 1, 1
- superpathway of histidine, purine, and pyrimidine biosynthesis: 1, 1
- Sulfur metabolism: 1, 1
- sedoheptulose bisphosphate bypass: 1, 1
- pyruvate fermentation to ethanol II: 1, 1
- pentose phosphate pathway (oxidative branch) I: 1, 1
- Fatty acid activation: 1, 3
- Benzoate degradation: 1, 1
- trehalose biosynthesis I: 1, 0
- L-lysine biosynthesis I: 1, 0

Biomass reaction GramPositiveBiomass auto biomass: 41.2914 ATP + 0.00793966 NAD + 0.00793966 NADP + 0.00793966 CoA + 0.00793966 FAD + 0.00793966 Pyridoxal phosphate + 0.00793966 S-Adenosyl-L-methionine + 0.261005 L-Glutamate + 0.00793966 Heme + 0.00793966 Mn2+ + 0.409331 Glycine + 0.00793966 Zn2+ + 0.267561 L-Alanine + 0.0424026 GTP + 0.323695 L-Lysine + 0.148326 L-Aspartate + 0.00793966 GSH + 0.00793966 Sulfate + 0.193398 L-Arginine + 0.0261242 CTP + 0.261005 L-Glutamine + 0.216753 L-Serine + 0.00793966 TPP + 0.00793966 Cu2+ + 0.113498 L-Methionine + 0.0282247 UTP + 0.00793966 Ca2+ + 0.0544956 L-Tryptophan + 0.176189 L-Phenylalanine + 41.257 H+ + 0.11104 L-Tyrosine + 0.056954 L-Cysteine + 0.00793966 Tetrahydrofolate + 0.00793966 Cl- + 0.34746 L-Leucine + 0.0180352 dATP + 0.00793966 Putrescine + 0.0819482 L-Histidine + 0.161028 L-Proline + 0.148326 L-Asparagine + 0.00793966 Co2+ + 0.307716 L-Valine + 0.186842 L-Threonine + 0.00793966 Calomide + 0.00793966 10-Formyltetrahydrofolate + 0.00793966 K+ + 0.00793966 Riboflavin + 0.00884291 dGTP + 0.00793966 Mg + 0.00793966 Spermidine + 0.270429 L-Isoleucine + 0.00793966 5-Methyltetrahydrofolate + 0.00884291 dCTP + 0.0180352 TTP + 0.00793966 Siroheme + 0.00180606 Bactoprenyl diphosphate + 0.00793966 Fe2+ + 0.00793966 fe3 + 0.00180606 tcam + 0.00793966 ACP + 0.00793966 2-Demethylmenaquinone 8 + 0.00793966 Menaquinone 8 + 0.00858713 phosphatidylethanolamine dioctadecanoyl + 0.00858713 Phosphatidylglycerol dioctadecanoyl + 0.00793966 Ubiquinone-8 + 0.00180606 Peptidoglycan polymer (n subunits) + 0.00180606 glycerol teichoic acid (n=45), linked, unsubstituted + 0.00180606 glycerol teichoic acid (n=45), linked, D-ala substituted + 0.00180606 glycerol teichoic acid (n=45), linked, glucose substituted + 0.00858713 Diisoheptadecanoylphosphatidylethanolamine + 0.00858713 Dianteisoheptadecanoylphosphatidylethanolamine + 0.00858713 Diisoheptadecanoylphosphatidylglycerol + 0.00858713 Dianteisoheptadecanoylphosphatidylglycerol + 0.00180606 Stearoyllipoteichoic acid (n=24), linked, unsubstituted + 0.00180606 Isoheptadecanoyllipoteichoic acid (n=24), linked, unsubstituted + 0.00180606 Anteisoheptadecanoyllipoteichoic acid (n=24), linked, unsubstituted + 0.00180606 Stearoyllipoteichoic acid (n=24), linked, glucose substituted + 0.00180606 Isoheptadecanoyllipoteichoic acid (n=24), linked, glucose substituted + 0.00180606 Anteisoheptadecanoyllipoteichoic acid (n=24), linked, glucose substituted + 0.00180606 Stearoyllipoteichoic acid (n=24), linked, N-acetyl-D-glucosamine + 0.00180606 Isoheptadecanoyllipoteichoic acid (n=24), linked, N-acetyl-D-glucosamine + 0.00180606 Anteisoheptadecanoyllipoteichoic acid (n=24), linked, N-acetyl-D-glucosamine + 0.00180606 Stearoyllipoteichoic acid (n=24), linked, D-alanine substituted + 0.00180606 Isoheptadecanoyllipoteichoic acid (n=24), linked, D-alanine substituted + 0.00180606 Anteisoheptadecanoyllipoteichoic acid (n=24), linked, D-alanine substituted + 0.00858713 Stearoylcardiolipin (B. subtilis) + 0.00858713 Isoheptadecanoylcardiolipin (B. subtilis) + 0.00858713 Anteisoheptadecanoylcardiolipin (B. subtilis) + Protein biosynthesis + DNA replication + RNA transcription => 45.354 H2O + 41.257 ADP + 41.2491 Phosphate + 0.184903 PPi + 0.00793966 Dimethylbenzimidazole + 0.00793966 Cobinamide + Biomass + 0.00793966 apo-ACP + 0.00722423 Peptidoglycan polymer (n-1 subunits)